Purine metabolism in an organism or community that the file does not name
Subsystem of ZS_bin_18_pep (JianfengLiu1/Biohydrogen_GEMs_iMeta), a genome-scale metabolic model of an organism or community that the file does not name. It holds 3 reactions and 2 genes.
The model file names no subsystems; reactions are grouped by the subsystem or pathway that their identifiers have in BiGG, VMH, KEGG or MetaCyc, so a group may be only a fragment of its pathway.

1. DGTP:pyruvate 2-O-phosphotransferase, cytosol, EC 2.7.1.40
   DGDP + H+ + Phosphoenolpyruvate => DGTP + Pyruvate  (cytosol)
   Genes: ZS_bin_18_GM000414

2. Deoxyguanosine kinase, EC 2.7.1.113, 2.7.1.145, 2.7.1.74
   ATP + Deoxyguanosine => ADP + DGMP + H+  (cytosol)
   Genes: ZS_bin_18_GM000206

3. DATP:pyruvate O2-phosphotransferase Purine metabolism EC:2.7.1.40
   DADP + H+ + Phosphoenolpyruvate => DATP + Pyruvate  (cytosol)
   Genes: ZS_bin_18_GM000414

Genes: ZS_bin_18_GM000414, ZS_bin_18_GM000206